A KEGG organism pathway
Organism: Mycolicibacterium rhodesiae (Prokaryotes > Bacteria > Actinomycetota > Mycolicibacterium) (part 7 of 10)
Derived from the reference map by orthology, which does not show that the pathway is active here.

Further reactions
  Hexadecanoic acid <=> Palmitoyl-CoA. ATP + Hexadecanoic acid + CoA <=> AMP + Palmitoyl-CoA + Diphosphate (R01280, EC 6.2.1.3). Catalysed by long-chain-fatty-acid---CoA ligase: MycrhN_0104, MycrhN_2618, MycrhN_3899, MycrhN_4525, MycrhN_6167, MycrhN_6192.
  Ubiquinone + NADH + H+ => Ubiquinol + NAD+. Ubiquinone + NADH + H+ + 4 H+ <=> Ubiquinol + NAD+ + 4 H+ (R11945, EC 7.1.1.2). Catalysed by NADH-quinone oxidoreductase subunit A: MycrhN_0245; NADH-quinone oxidoreductase subunit B: MycrhN_0246; NADH-quinone oxidoreductase subunit C: MycrhN_0247; NADH-quinone oxidoreductase subunit D: MycrhN_0248; NADH-quinone oxidoreductase subunit E: MycrhN_0249; NADH-quinone oxidoreductase subunit F: MycrhN_0250; NADH-quinone oxidoreductase subunit G: MycrhN_0251; NADH-quinone oxidoreductase subunit H: MycrhN_0252; NADH-quinone oxidoreductase subunit I: MycrhN_0253; NADH-quinone oxidoreductase subunit J: MycrhN_0254; NADH-quinone oxidoreductase subunit K: MycrhN_0255; NADH-quinone oxidoreductase subunit L: MycrhN_0256; NADH-quinone oxidoreductase subunit M: MycrhN_0257; NADH-quinone oxidoreductase subunit N: MycrhN_0258.
  D-Ribose 5-phosphate <=> 5-Phospho-alpha-D-ribose 1-diphosphate. ATP + D-Ribose 5-phosphate <=> AMP + 5-Phospho-alpha-D-ribose 1-diphosphate (R01049, EC 2.7.6.1). Catalysed by ribose-phosphate pyrophosphokinase: MycrhN_3415.
  Anthranilate <=> Catechol. Anthranilate + Oxygen + NADH + H+ <=> Catechol + Ammonia + CO2 + NAD+ (R00823, EC 1.14.12.1). Catalysed by anthranilate 1,2-dioxygenase large subunit: MycrhN_3163; anthranilate 1,2-dioxygenase small subunit: MycrhN_3164.
  Anthranilate <=> Catechol. Anthranilate + Oxygen + NADPH + H+ <=> Catechol + Ammonia + CO2 + NADP+ (R00825, EC 1.14.12.1). Catalysed by anthranilate 1,2-dioxygenase large subunit: MycrhN_3163; anthranilate 1,2-dioxygenase small subunit: MycrhN_3164.
  D-Ribose 5-phosphate + D-Glyceraldehyde 3-phosphate + L-Glutamine <=> Pyridoxal phosphate. D-Ribose 5-phosphate + D-Glyceraldehyde 3-phosphate + L-Glutamine <=> Pyridoxal phosphate + L-Glutamate + 3 H2O + Orthophosphate (R10089, EC 4.3.3.6). Catalysed by pyridoxal 5'-phosphate synthase pdxS subunit: MycrhN_5488; pyridoxal 5'-phosphate synthase pdxT subunit: MycrhN_5486.
  2-Oxoadipate <=> Glutaryl-CoA. 2-Oxoadipate + CoA + NAD+ <=> Glutaryl-CoA + CO2 + NADH + H+ (R01933, EC 1.2.1.-). Catalysed by dihydrolipoyl dehydrogenase: MycrhN_1181.
  Malonyl-[acyl-carrier protein] + Hexadecanoyl-[acp] <=> 3-Oxostearoyl-[acp]. Hexadecanoyl-[acp] + Malonyl-[acyl-carrier protein] <=> 3-Oxostearoyl-[acp] + Acyl-carrier protein + CO2 (R07762, EC 2.3.1.179, 2.3.1.-). Catalysed by 3-oxoacyl-[acyl-carrier-protein] synthase II: MycrhN_0492, MycrhN_4900, MycrhN_6088; fatty acid synthase, bacteria type: MycrhN_4068.
  3-Oxostearoyl-[acp] <=> (3R)-3-Hydroxyoctadecanoyl-[acyl-carrier protein]. 3-Oxostearoyl-[acp] + NADPH + H+ <=> (3R)-3-Hydroxyoctadecanoyl-[acyl-carrier protein] + NADP+ (R07763, EC 1.1.1.100, 2.3.1.-). Catalysed by 3-oxoacyl-[acyl-carrier protein] reductase: MycrhN_0144, MycrhN_0148, MycrhN_0154, MycrhN_1483, MycrhN_3497, MycrhN_3937, MycrhN_3963, MycrhN_3975, MycrhN_4253, MycrhN_4409, MycrhN_5326, MycrhN_6081, MycrhN_6194, MycrhN_6250, MycrhN_6268, MycrhN_6273; fatty acid synthase, bacteria type: MycrhN_4068.
  (3R)-3-Hydroxyoctadecanoyl-[acyl-carrier protein] <=> (2E)-Octadecenoyl-[acp]. (3R)-3-Hydroxyoctadecanoyl-[acyl-carrier protein] <=> (2E)-Octadecenoyl-[acp] + H2O (R07764, EC 2.3.1.-). Catalysed by fatty acid synthase, bacteria type: MycrhN_4068.
  (2E)-Octadecenoyl-[acp] <=> Octadecanoyl-[acyl-carrier protein]. (2E)-Octadecenoyl-[acp] + NADH + H+ <=> Octadecanoyl-[acyl-carrier protein] + NAD+ (R07765, EC 1.3.1.9, 2.3.1.-). Catalysed by enoyl-[acyl-carrier protein] reductase II: MycrhN_6098; fatty acid synthase, bacteria type: MycrhN_4068.
  Retinol <=> Retinal. Retinol + NAD+ <=> Retinal + NADH + H+ (R02124, EC 1.1.1.1). Catalysed by alcohol dehydrogenase: MycrhN_5192; S-(hydroxymethyl)glutathione dehydrogenase / alcohol dehydrogenase: MycrhN_2407; alcohol dehydrogenase, propanol-preferring: MycrhN_4847.
  CoA <=> Acyl-carrier protein. CoA + Apo-[acyl-carrier protein] <=> Adenosine 3',5'-bisphosphate + Acyl-carrier protein (R01625, EC 2.7.8.7). Catalysed by holo-[acyl-carrier protein] synthase: MycrhN_4069; enterobactin synthetase component D / holo-[acyl-carrier protein] synthase: MycrhN_5659.
  Acyl-carrier protein <=> Pantetheine 4'-phosphate. Acyl-carrier protein + H2O <=> Pantetheine 4'-phosphate + Apo-[acyl-carrier protein] (R01623, EC 3.1.4.14). Catalysed by [acyl-carrier-protein] phosphodiesterase: MycrhN_5660.
  Pantetheine 4'-phosphate <=> Dephospho-CoA. Dephospho-CoA + H2O <=> Pantetheine 4'-phosphate + AMP (R03036, EC 3.6.1.9). Catalysed by nucleoside triphosphate diphosphatase: MycrhN_3421.
  Hexadecanoyl-[acp] <=> Hexadecenoyl-[acyl-carrier protein]. Hexadecanoyl-[acp] + 2 Reduced ferredoxin + Oxygen + 2 H+ <=> Hexadecenoyl-[acyl-carrier protein] + 2 Oxidized ferredoxin + 2 H2O (R08161, EC 1.14.19.2). Catalysed by acyl-[acyl-carrier protein] desaturase: MycrhN_2577, MycrhN_6042; acyl-[acyl-carrier protein] desaturase: MycrhN_3534.
  Hexadecanoyl-[acp] <=> Palmitoyl-CoA. Hexadecanoyl-[acp] + CoA <=> Palmitoyl-CoA + Acyl-carrier protein (R10700, EC 2.3.1.-). Catalysed by fatty acid synthase, bacteria type: MycrhN_4068.
  Acetoacetyl-CoA <=> Acetoacetate. ATP + Acetoacetate + CoA <=> AMP + Diphosphate + Acetoacetyl-CoA (R01357, EC 6.2.1.16). Catalysed by acetoacetyl-CoA synthetase: MycrhN_2255.
  Acetoacetyl-CoA <=> (S)-3-Hydroxybutanoyl-CoA. (S)-3-Hydroxybutanoyl-CoA + NADP+ <=> Acetoacetyl-CoA + NADPH + H+ (R01976, EC 1.1.1.157). Catalysed by 3-hydroxybutyryl-CoA dehydrogenase: MycrhN_1175.
  (S)-3-Hydroxybutanoyl-CoA <=> (R)-3-Hydroxybutanoyl-CoA (R03276, EC 5.1.2.3). Catalysed by 3-hydroxyacyl-CoA dehydrogenase / enoyl-CoA hydratase / 3-hydroxybutyryl-CoA epimerase: MycrhN_2617.
  3-Oxopropanoate <=> beta-Alanine. beta-Alanine + 2-Oxoglutarate <=> 3-Oxopropanoate + L-Glutamate (R00908, EC 2.6.1.19, 2.6.1.55). Catalysed by 4-aminobutyrate aminotransferase / (S)-3-amino-2-methylpropionate transaminase / 5-aminovalerate transaminase: MycrhN_5469; taurine---2-oxoglutarate transaminase: MycrhN_4155.
  Propanoyl-CoA <=> Propanoyl phosphate. Propanoyl-CoA + Orthophosphate <=> Propanoyl phosphate + CoA (R00921, EC 2.3.1.8). Catalysed by phosphate acetyltransferase: MycrhN_1270.
  Propanoyl-CoA <=> 2-Methylacetoacetyl-CoA. Propanoyl-CoA + Acetyl-CoA <=> CoA + 2-Methylacetoacetyl-CoA (R00927, EC 2.3.1.16). Catalysed by acetyl-CoA acyltransferase: MycrhN_2269, MycrhN_2285, MycrhN_6068, MycrhN_3371, MycrhN_3492, MycrhN_3593, MycrhN_3966, MycrhN_5420.
  Propanoyl-CoA <=> Enzyme N6-(S-propyldihydrolipoyl)lysine. Propanoyl-CoA + Enzyme N6-(dihydrolipoyl)lysine <=> CoA + Enzyme N6-(S-propyldihydrolipoyl)lysine (R10998, EC 2.3.1.168). Catalysed by 2-oxoisovalerate dehydrogenase E2 component (dihydrolipoyl transacylase): MycrhN_4098.
  2,5-Dichloro-4-oxohex-2-enedioate <=> 2,5-Dichloro-carboxymethylenebut-2-en-4-olide. 2,5-Dichloro-carboxymethylenebut-2-en-4-olide + H2O <=> 2,5-Dichloro-4-oxohex-2-enedioate (R06835, EC 3.1.1.45). Catalysed by carboxymethylenebutenolidase: MycrhN_5069.
  L-Glutamate <=> L-Glutamine. L-Glutamine + H2O <=> L-Glutamate + Ammonia (R00256, EC 3.5.1.2, 6.3.5.5). Catalysed by carbamoyl-phosphate synthase large subunit: MycrhN_5375; carbamoyl-phosphate synthase small subunit: MycrhN_5376; phosphoribosylformylglycinamidine synthase subunit PurQ / glutaminase: MycrhN_2507.
  L-Glutamate <=> D-Glutamate (R00260, EC 5.1.1.3). Catalysed by glutamate racemase: MycrhN_3868.
  2-Oxoglutarate <=> L-Glutamate. 2 L-Glutamate + NADP+ <=> L-Glutamine + 2-Oxoglutarate + NADPH + H+ (R00114, EC 1.4.1.13). Catalysed by glutamate synthase (NADPH) large chain: MycrhN_2493, MycrhN_4577; glutamate synthase (NADPH) small chain: MycrhN_2494, MycrhN_4578.
  L-Glutamate <=> (S)-1-Pyrroline-5-carboxylate. (S)-1-Pyrroline-5-carboxylate + NAD+ + 2 H2O <=> L-Glutamate + NADH + H+ (R00707, EC 1.2.1.88). Catalysed by 1-pyrroline-5-carboxylate dehydrogenase: MycrhN_3662.
  2-Oxoglutarate <=> L-Glutamate. L-Glutamate + NAD+ + H2O <=> 2-Oxoglutarate + Ammonia + NADH + H+ (R00243, EC 1.4.1.2). Catalysed by glutamate dehydrogenase: MycrhN_4111.
  L-erythro-4-Hydroxyglutamate <=> L-1-Pyrroline-3-hydroxy-5-carboxylate. L-1-Pyrroline-3-hydroxy-5-carboxylate + NAD+ + 2 H2O <=> L-erythro-4-Hydroxyglutamate + NADH + H+ (R04444, EC 1.2.1.88). Catalysed by 1-pyrroline-5-carboxylate dehydrogenase: MycrhN_3662.
  L-erythro-4-Hydroxyglutamate <=> L-1-Pyrroline-3-hydroxy-5-carboxylate. L-1-Pyrroline-3-hydroxy-5-carboxylate + NADP+ + 2 H2O <=> L-erythro-4-Hydroxyglutamate + NADPH + H+ (R04445, EC 1.2.1.88). Catalysed by 1-pyrroline-5-carboxylate dehydrogenase: MycrhN_3662.
  L-erythro-4-Hydroxyglutamate <=> L-4-Hydroxyglutamate semialdehyde. L-erythro-4-Hydroxyglutamate + NADH + H+ <=> L-4-Hydroxyglutamate semialdehyde + NAD+ + H2O (R05051, EC 1.2.1.88). Catalysed by 1-pyrroline-5-carboxylate dehydrogenase: MycrhN_3662.
  Glyoxylate <=> Glycolate. Glycolate + Acceptor <=> Glyoxylate + Reduced acceptor (R00476, EC 1.1.99.14). Catalysed by glycolate dehydrogenase FAD-linked subunit: MycrhN_1713, MycrhN_3728.
  Hydroxypyruvate <=> 2-Hydroxy-3-oxopropanoate (R01394, EC 5.3.1.22). Catalysed by hydroxypyruvate isomerase: MycrhN_4165.
  Glycine <=> L-Threonine. L-Threonine <=> Glycine + Acetaldehyde (R00751, EC 4.1.2.48). Catalysed by threonine aldolase: MycrhN_2037.
  alpha-Aminopropiononitrile <=> Alanine. alpha-Aminopropiononitrile + 2 H2O <=> Alanine + Ammonia (R03542, EC 3.5.5.1). Catalysed by nitrilase: MycrhN_6282.
  gamma-Amino-gamma-cyanobutanoate <=> Glutamate. gamma-Amino-gamma-cyanobutanoate + 2 H2O <=> Glutamate + Ammonia (R01887, EC 3.5.5.1). Catalysed by nitrilase: MycrhN_6282.
  Pyruvate <=> (S)-Lactate. (S)-Lactate + 2 Ferricytochrome c <=> Pyruvate + 2 Ferrocytochrome c + 2 H+ (R00196, EC 1.1.2.3). Catalysed by L-lactate dehydrogenase (cytochrome): MycrhN_4863.
  (S)-Lactate <=> Acetate. (S)-Lactate + Oxygen <=> Acetate + CO2 + H2O (R00319, EC 1.13.12.4). Catalysed by lactate 2-monooxygenase: MycrhN_5780.
  Acetate <=> Acetyl adenylate. ATP + Acetate <=> Diphosphate + Acetyl adenylate (R00316, EC 6.2.1.1). Catalysed by acetyl-CoA synthetase: MycrhN_2146, MycrhN_3074.
  Acetyl adenylate <=> Acetyl-CoA. Acetyl adenylate + CoA <=> AMP + Acetyl-CoA (R00236, EC 6.2.1.1). Catalysed by acetyl-CoA synthetase: MycrhN_2146, MycrhN_3074.
  Acetaldehyde <=> Acetate. Acetaldehyde + NAD+ + H2O <=> Acetate + NADH + H+ (R00710, EC 1.2.1.3). Catalysed by aldehyde dehydrogenase (NAD+): MycrhN_0082, MycrhN_1143, MycrhN_1503, MycrhN_1617, MycrhN_2414, MycrhN_2723, MycrhN_3138, MycrhN_4029, MycrhN_4762, MycrhN_5764, MycrhN_5826, MycrhN_6162, MycrhN_6218, MycrhN_6261.
  Acetaldehyde <=> Acetate. Acetaldehyde + NADP+ + H2O <=> Acetate + NADPH + H+ (R00711, EC 1.2.1.-). Catalysed by aldehyde dehydrogenase: MycrhN_1185, MycrhN_3011.
  Acetyl phosphate <=> Acetate. Acetyl phosphate + H2O <=> Acetate + Orthophosphate (R00317, EC 3.6.1.7). Catalysed by acylphosphatase: MycrhN_5865.
  Pyruvate <=> L-Cysteine. L-Cysteine + H2O <=> Hydrogen sulfide + Pyruvate + Ammonia (R00782, EC 4.4.1.1, 4.4.1.28). Catalysed by cystathionine gamma-lyase: MycrhN_5889; L-cysteine desulfidase: MycrhN_2128.
  L-Cystine <=> Thiocysteine. L-Cystine + H2O <=> Pyruvate + Ammonia + Thiocysteine (R02408, EC 4.4.1.1). Catalysed by cystathionine gamma-lyase: MycrhN_5889.
  D-Alanine <=> D-Alanyl-D-alanine. ATP + 2 D-Alanine <=> ADP + Orthophosphate + D-Alanyl-D-alanine (R01150, EC 6.3.2.4). Catalysed by D-alanine-D-alanine ligase: MycrhN_5888.
  Pyruvate <=> Mercaptopyruvate. Mercaptopyruvate + Thioredoxin <=> Hydrogen sulfide + Pyruvate + Thioredoxin disulfide (R03105, EC 2.8.1.2). Catalysed by thiosulfate/3-mercaptopyruvate sulfurtransferase: MycrhN_0440, MycrhN_2232, MycrhN_2564, MycrhN_2815.
  D-Cysteine <=> Pyruvate. D-Cysteine + H2O <=> Hydrogen sulfide + Ammonia + Pyruvate (R01874, EC 4.4.1.15). Catalysed by D-cysteine desulfhydrase: MycrhN_2906, MycrhN_2931.
  Pyruvate <=> Acetate. Pyruvate + Ubiquinone + H2O <=> Acetate + Ubiquinol + CO2 (R03145, EC 1.2.5.1). Catalysed by pyruvate dehydrogenase (quinone): MycrhN_0857, MycrhN_6015.
  L-Cysteine + [Enzyme]-cysteine <=> [Enzyme]-S-sulfanylcysteine. [Enzyme]-cysteine + L-Cysteine <=> [Enzyme]-S-sulfanylcysteine + L-Alanine (R07460, EC 2.8.1.7). Catalysed by cysteine desulfurase: MycrhN_5952.
  3-Sulfino-L-alanine <=> Hypotaurine. 3-Sulfino-L-alanine <=> Hypotaurine + CO2 (R02466, EC 4.1.1.15). Catalysed by glutamate decarboxylase: MycrhN_0592.
  Taurine <=> L-Cysteate. L-Cysteate <=> Taurine + CO2 (R01682, EC 4.1.1.15). Catalysed by glutamate decarboxylase: MycrhN_0592.
  Taurine <=> Sulfoacetaldehyde. Taurine + 2-Oxoglutarate <=> Sulfoacetaldehyde + L-Glutamate (R01684, EC 2.6.1.55). Catalysed by taurine---2-oxoglutarate transaminase: MycrhN_4155.
  Phosphoenolpyruvate <=> Pyruvate. Nucleoside triphosphate + Pyruvate <=> NDP + Phosphoenolpyruvate (R02320, EC 2.7.1.40). Catalysed by pyruvate kinase: MycrhN_4579.
  Phosphoenolpyruvate <=> Enolpyruvoyl-2-diphospho-5'-guanosine. Phosphoenolpyruvate + GTP <=> Enolpyruvoyl-2-diphospho-5'-guanosine + Diphosphate (R12646, EC 2.7.7.105). Catalysed by 2-phospho-L-lactate/phosphoenolpyruvate guanylyltransferase: MycrhN_5891.
  Enolpyruvoyl-2-diphospho-5'-guanosine <=> Dehydro coenzyme F420-0. Enolpyruvoyl-2-diphospho-5'-guanosine + 7,8-Didemethyl-8-hydroxy-5-deazariboflavin <=> GMP + Dehydro coenzyme F420-0 (R12648, EC 2.7.8.28). Catalysed by LPPG:FO 2-phospho-L-lactate transferase: MycrhN_0422.
  Dehydro coenzyme F420-0 <=> Coenzyme F420-0. Coenzyme F420-0 + FMN <=> Dehydro coenzyme F420-0 + Reduced FMN (R12720, EC 1.3.8.17). Catalysed by dehydro coenzyme F420 reductase / coenzyme F420-0:L-glutamate ligase / coenzyme F420-1:gamma-L-glutamate ligase: MycrhN_0423.
  Oxaloacetate <=> L-Aspartate. L-Aspartate + H2O + Oxygen <=> Oxaloacetate + Ammonia + Hydrogen peroxide (R00357, EC 1.4.3.16). Catalysed by L-aspartate oxidase: MycrhN_5229.
  2-Oxoglutarate <=> Succinyl-CoA. 2-Oxoglutarate + CoA + NAD+ <=> Succinyl-CoA + CO2 + NADH + H+ (R08549, EC 1.2.1.105). Catalysed by dihydrolipoyl dehydrogenase: MycrhN_1181; multifunctional 2-oxoglutarate metabolism enzyme: MycrhN_3717.
  D-Glutamate <=> D-Glutamine. D-Glutamine + H2O <=> D-Glutamate + Ammonia (R01579, EC 3.5.1.2). Catalysed by phosphoribosylformylglycinamidine synthase subunit PurQ / glutaminase: MycrhN_2507.
  (3S)-Citramalyl-CoA <=> (S)-2-Methylmalate. Succinyl-CoA + (S)-2-Methylmalate <=> Succinate + (3S)-Citramalyl-CoA (R03154, EC 2.8.3.22). Catalysed by itaconate CoA-transferase: MycrhN_3964.
  Lanosterol <=> 4,4-Dimethyl-5alpha-cholesta-8,14,24-trien-3beta-ol. Lanosterol + 6 Reduced ferredoxin + 6 H+ + 3 Oxygen <=> 4,4-Dimethyl-5alpha-cholesta-8,14,24-trien-3beta-ol + Formate + 6 Oxidized ferredoxin + 4 H2O (R12323, EC 1.14.15.36). Catalysed by sterol 14alpha-demethylase: MycrhN_2410.
  Succinate semialdehyde <=> 2,4-Dihydroxyhept-2-enedioate. Succinate semialdehyde + Pyruvate <=> 2,4-Dihydroxyhept-2-enedioate (R01647, EC 4.1.2.52). Catalysed by 4-hydroxy-2-oxoheptanedioate aldolase: MycrhN_5748, MycrhN_6180.
  2-Hydroxy-2,4-pentadienoate <=> 2-Hydroxy-6-oxonona-2,4-diene-1,9-dioate. 2-Hydroxy-2,4-pentadienoate + Succinate <=> 2-Hydroxy-6-oxonona-2,4-diene-1,9-dioate + H2O (R02603, EC 3.7.1.14). Catalysed by 2-hydroxy-6-oxonona-2,4-dienedioate hydrolase: MycrhN_3194, MycrhN_3917.
  2-Methylpropanoyl-CoA <=> 2-Methylprop-2-enoyl-CoA. 2-Methylpropanoyl-CoA + Acceptor <=> 2-Methylprop-2-enoyl-CoA + Reduced acceptor (R02661, EC 1.3.8.5, 1.3.8.7). Catalysed by acyl-CoA dehydrogenase: MycrhN_0227, MycrhN_0238, MycrhN_1509, MycrhN_1610, MycrhN_2452, MycrhN_3334, MycrhN_3962, MycrhN_3967, MycrhN_3972, MycrhN_4016, MycrhN_4251, MycrhN_4399, MycrhN_4413, MycrhN_5149, MycrhN_5485; short-chain 2-methylacyl-CoA dehydrogenase: MycrhN_4090.
  2-Methylprop-2-enoyl-CoA <=> (S)-3-Hydroxyisobutyryl-CoA. 2-Methylprop-2-enoyl-CoA + H2O <=> (S)-3-Hydroxyisobutyryl-CoA (R04224, EC 4.2.1.17). Catalysed by enoyl-CoA hydratase: MycrhN_3506, MycrhN_4099, MycrhN_5293, MycrhN_5967; 3-hydroxyacyl-CoA dehydrogenase / enoyl-CoA hydratase / 3-hydroxybutyryl-CoA epimerase: MycrhN_2617.
  (S)-3-Hydroxyisobutyrate <=> (S)-Methylmalonate semialdehyde. (S)-3-Hydroxyisobutyrate + NAD+ <=> (S)-Methylmalonate semialdehyde + NADH + H+ (R05066, EC 1.1.1.31). Catalysed by 3-hydroxyisobutyrate dehydrogenase: MycrhN_0641, MycrhN_4002.
  (S)-Methylmalonate semialdehyde <=> Propanoyl-CoA. (S)-Methylmalonate semialdehyde + CoA + NAD+ <=> Propanoyl-CoA + CO2 + NADH + H+ (R00935, EC 1.2.1.27). Catalysed by malonate-semialdehyde dehydrogenase (acetylating) / methylmalonate-semialdehyde dehydrogenase: MycrhN_0639, MycrhN_4156.
  (S)-Methylmalonate semialdehyde <=> Methylmalonate. (S)-Methylmalonate semialdehyde + NAD+ + H2O <=> Methylmalonate + NADH + H+ (R03869, EC 1.2.1.3). Catalysed by aldehyde dehydrogenase (NAD+): MycrhN_0082, MycrhN_1143, MycrhN_1503, MycrhN_1617, MycrhN_2414, MycrhN_2723, MycrhN_3138, MycrhN_4029, MycrhN_4762, MycrhN_5764, MycrhN_5826, MycrhN_6162, MycrhN_6218, MycrhN_6261.
  (S)-Methylmalonate semialdehyde <=> L-3-Aminoisobutanoate. L-3-Aminoisobutanoate + 2-Oxoglutarate <=> (S)-Methylmalonate semialdehyde + L-Glutamate (R04188, EC 2.6.1.22). Catalysed by 4-aminobutyrate aminotransferase / (S)-3-amino-2-methylpropionate transaminase / 5-aminovalerate transaminase: MycrhN_5469.
  2-Methylpropanoyl-CoA <=> [Dihydrolipoyllysine-residue (2-methylpropanoyl)transferase] S-(2-methylpropanoyl)dihydrolipoyllysine. 2-Methylpropanoyl-CoA + Enzyme N6-(dihydrolipoyl)lysine <=> CoA + [Dihydrolipoyllysine-residue (2-methylpropanoyl)transferase] S-(2-methylpropanoyl)dihydrolipoyllysine (R02662, EC 2.3.1.168). Catalysed by 2-oxoisovalerate dehydrogenase E2 component (dihydrolipoyl transacylase): MycrhN_4098.
  D-Phenylalanine <=> Phenylpyruvate. D-Phenylalanine + H2O + Quinone <=> Phenylpyruvate + Ammonia + Hydroquinone (R01374, EC 1.4.5.1). Catalysed by D-amino-acid dehydrogenase: MycrhN_0203, MycrhN_2323.
  2-Phenylacetamide <=> Phenylacetic acid. 2-Phenylacetamide + H2O <=> Phenylacetic acid + Ammonia (R02540, EC 3.5.1.4). Catalysed by amidase: MycrhN_1728, MycrhN_2621, MycrhN_3735, MycrhN_3880, MycrhN_4343, MycrhN_5775.
  Phenylacetic acid <=> Phenylacetaldehyde. Phenylacetaldehyde + NAD+ + H2O <=> Phenylacetic acid + NADH + H+ (R02536, EC 1.2.1.39). Catalysed by phenylacetaldehyde dehydrogenase: MycrhN_3032.
  L-Phenylalanine <=> 2-Phenylacetamide. L-Phenylalanine + Oxygen <=> 2-Phenylacetamide + CO2 (R00698, EC 1.11.1.21). Catalysed by catalase-peroxidase: MycrhN_4976.
  4-Hydroxyphenylacetaldehyde <=> 4-Hydroxyphenylacetate. 4-Hydroxyphenylacetaldehyde + NAD+ + H2O <=> 4-Hydroxyphenylacetate + NADH + H+ (R02695, EC 1.2.1.39). Catalysed by phenylacetaldehyde dehydrogenase: MycrhN_3032.
  Mandelonitrile <=> Prunasin. Prunasin + H2O <=> Mandelonitrile + D-Glucose (R02558, EC 3.2.1.21). Catalysed by beta-glucosidase: MycrhN_2036.
  Prunasin <=> Amygdalin. Prunasin + D-Glucose <=> Amygdalin + H2O (R02985, EC 3.2.1.21). Catalysed by beta-glucosidase: MycrhN_2036.
  Quercetin <=> Isoquercitrin. Isoquercitrin + H2O <=> Quercetin + beta-D-Glucose (R13065, EC 3.2.1.21). Catalysed by beta-glucosidase: MycrhN_2036.
  4-Coumaryl alcohol <=> p-Hydroxyphenyl lignin (R04007, EC 1.11.1.21). Catalysed by catalase-peroxidase: MycrhN_4976.
  Coniferyl alcohol <=> Guaiacyl lignin (R02596, EC 1.11.1.21). Catalysed by catalase-peroxidase: MycrhN_4976.
  Sinapyl alcohol <=> Syringyl lignin (R03919, EC 1.11.1.21). Catalysed by catalase-peroxidase: MycrhN_4976.
  Itaconate <=> Itaconyl-CoA. ATP + Itaconate + CoA <=> ADP + Orthophosphate + Itaconyl-CoA (R02404, EC 6.2.1.5). Catalysed by succinyl-CoA synthetase alpha subunit: MycrhN_3316; succinyl-CoA synthetase beta subunit: MycrhN_3315.
  Itaconate <=> Itaconyl-CoA. Succinyl-CoA + Itaconate <=> Succinate + Itaconyl-CoA (R02407, EC 2.8.3.-). Catalysed by itaconate CoA-transferase: MycrhN_3964.
  2-Deoxy-5-keto-D-gluconic acid 6-phosphate <=> 2-Deoxy-5-keto-D-gluconic acid. 2-Deoxy-5-keto-D-gluconic acid + ATP <=> 2-Deoxy-5-keto-D-gluconic acid 6-phosphate + ADP (R05661, EC 2.7.1.92). Catalysed by 5-dehydro-2-deoxygluconokinase: MycrhN_4163.
  D-Fructose 6-phosphate <=> D-Fructose 1,6-bisphosphate. Diphosphate + D-Fructose 6-phosphate <=> Orthophosphate + D-Fructose 1,6-bisphosphate (R00764, EC 2.7.1.90). Catalysed by ATP-dependent phosphofructokinase / diphosphate-dependent phosphofructokinase: MycrhN_5934.
  GTP <=> GMP. GTP + H2O <=> GMP + Diphosphate (R00426, EC 3.6.1.9). Catalysed by nucleoside triphosphate diphosphatase: MycrhN_3421.
  GTP <=> Guanosine 3'-diphosphate 5'-triphosphate. ATP + GTP <=> AMP + Guanosine 3'-diphosphate 5'-triphosphate (R00429, EC 2.7.6.5). Catalysed by GTP diphosphokinase / guanosine-3',5'-bis(diphosphate) 3'-diphosphatase: MycrhN_5462; GTP pyrophosphokinase: MycrhN_0162.
  Guanosine 3'-diphosphate 5'-triphosphate <=> Guanosine 3',5'-bis(diphosphate). Guanosine 3'-diphosphate 5'-triphosphate + H2O <=> Guanosine 3',5'-bis(diphosphate) + Orthophosphate (R03409, EC 3.6.1.11, 3.6.1.40). Catalysed by exopolyphosphatase / guanosine-5'-triphosphate,3'-diphosphate pyrophosphatase: MycrhN_1116, MycrhN_3426.
  Guanosine 3',5'-bis(diphosphate) <=> GDP. Guanosine 3',5'-bis(diphosphate) + H2O <=> GDP + Diphosphate (R00336, EC 3.1.7.2). Catalysed by GTP diphosphokinase / guanosine-3',5'-bis(diphosphate) 3'-diphosphatase: MycrhN_5462.
  GDP <=> GTP. GTP + Pyruvate <=> GDP + Phosphoenolpyruvate (R00430, EC 2.7.1.40). Catalysed by pyruvate kinase: MycrhN_4579.
  GTP <=> 3',5'-Cyclic GMP. GTP <=> 3',5'-Cyclic GMP + Diphosphate (R00434, EC 4.6.1.1). Catalysed by adenylate cyclase: MycrhN_0124, MycrhN_0581, MycrhN_2163, MycrhN_2537, MycrhN_2757, MycrhN_3568, MycrhN_3737, MycrhN_3890, MycrhN_4496, MycrhN_4594.
  Guanosine <=> Guanine. Guanosine + H2O <=> Guanine + D-Ribose (R01677, EC 3.2.2.1). Catalysed by purine nucleosidase: MycrhN_0547.
  Guanine <=> GMP. GMP + Diphosphate <=> Guanine + 5-Phospho-alpha-D-ribose 1-diphosphate (R01229, EC 2.4.2.8). Catalysed by hypoxanthine phosphoribosyltransferase: MycrhN_2188.
  Xanthosine <=> Xanthine. Xanthosine + H2O <=> Xanthine + D-Ribose (R02143, EC 3.2.2.1). Catalysed by purine nucleosidase: MycrhN_0547.
  Xanthine <=> Xanthosine 5'-phosphate. Xanthosine 5'-phosphate + Diphosphate <=> Xanthine + 5-Phospho-alpha-D-ribose 1-diphosphate (R02142, EC 2.4.2.8). Catalysed by hypoxanthine phosphoribosyltransferase: MycrhN_2188.
  Xanthosine 5'-phosphate <=> Xanthosine. Xanthosine 5'-phosphate + H2O <=> Xanthosine + Orthophosphate (R02719, EC 3.1.3.5). Catalysed by 5'-nucleotidase: MycrhN_5798.
  Xanthosine <=> Xanthine. Xanthosine + Orthophosphate <=> Xanthine + alpha-D-Ribose 1-phosphate (R02297, EC 2.4.2.1). Catalysed by purine-nucleoside phosphorylase: MycrhN_0484.
  1,7-Dimethylxanthine <=> 5-Acetylamino-6-formylamino-3-methyluracil (R07940, EC 2.3.1.5). Catalysed by arylamine N-acetyltransferase: MycrhN_1510.
  dGTP <=> dGMP. dGTP + H2O <=> dGMP + Diphosphate (R01855, EC 3.6.1.-). Catalysed by XTP/dITP diphosphohydrolase: MycrhN_3872.
  dGTP <=> Deoxyguanosine. dGTP + H2O <=> Deoxyguanosine + Triphosphate (R01856, EC 3.1.5.1). Catalysed by dGTPase: MycrhN_4351.
  Deoxyguanosine <=> dGMP. dGMP + H2O <=> Deoxyguanosine + Orthophosphate (R01968, EC 3.1.3.5). Catalysed by 5'-nucleotidase: MycrhN_5798.
  Deoxyguanosine <=> Guanine. Deoxyguanosine + Orthophosphate <=> Guanine + 2-Deoxy-D-ribose 1-phosphate (R01969, EC 2.4.2.1). Catalysed by purine-nucleoside phosphorylase: MycrhN_0484.
  Dihydrofolate <=> Folate. Dihydrofolate + NAD+ <=> Folate + NADH + H+ (R02235, EC 1.5.1.3). Catalysed by dihydrofolate reductase: MycrhN_5637.
  Folate <=> Tetrahydrofolate. Tetrahydrofolate + 2 NAD+ <=> Folate + 2 NADH + 2 H+ (R00937, EC 1.5.1.3). Catalysed by dihydrofolate reductase: MycrhN_5637.
  Folinic acid <=> 5,10-Methenyltetrahydrofolate. ATP + Folinic acid + H+ <=> ADP + Orthophosphate + 5,10-Methenyltetrahydrofolate (R02301, EC 6.3.3.2). Catalysed by 5-formyltetrahydrofolate cyclo-ligase: MycrhN_3349.
  Tetrahydrofolate <=> 10-Formyltetrahydrofolate. L-Methionyl-tRNA + 10-Formyltetrahydrofolate <=> Tetrahydrofolate + N-Formylmethionyl-tRNA (R03940, EC 2.1.2.9). Catalysed by methionyl-tRNA formyltransferase: MycrhN_5360.
  Tetrahydrofolate <=> 5,10-Methenyltetrahydrofolate. 5'-Phosphoribosylglycinamide + 5,10-Methenyltetrahydrofolate + H2O <=> 5'-Phosphoribosyl-N-formylglycinamide + Tetrahydrofolate (R04326, EC 2.1.2.2). Catalysed by phosphoribosylglycinamide formyltransferase 1: MycrhN_3322.
  Folate <=> Tetrahydrofolate. Tetrahydrofolate + 2 NADP+ <=> Folate + 2 NADPH + 2 H+ (R00940, EC 1.5.1.3). Catalysed by dihydrofolate reductase: MycrhN_5637.
  Dihydrofolate <=> Folate. Dihydrofolate + NADP+ <=> Folate + NADPH + H+ (R02236, EC 1.5.1.3). Catalysed by dihydrofolate reductase: MycrhN_5637.
  L-Methionine <=> Methanethiol. O-Acetyl-L-homoserine + Methanethiol <=> L-Methionine + Acetate (R00651, EC 2.5.1.49). Catalysed by O-acetylhomoserine (thiol)-lyase: MycrhN_0519.
  Methanethiol <=> Hydrogen sulfide. Methanethiol + Oxygen + H2O <=> Hydrogen sulfide + Formaldehyde + Hydrogen peroxide (R01851, EC 1.8.3.4). Catalysed by methanethiol oxidase: MycrhN_3077.
  Thiosulfate <=> Sulfite. Thiosulfate + Cyanide ion <=> Sulfite + Thiocyanate (R01931, EC 2.8.1.1). Catalysed by thiosulfate/3-mercaptopyruvate sulfurtransferase: MycrhN_0440, MycrhN_2232, MycrhN_2564, MycrhN_2815.
  Adenylyl sulfate <=> P1,P4-Bis(5'-adenosyl)tetraphosphate. Adenylyl sulfate + ATP <=> Sulfate + P1,P4-Bis(5'-adenosyl)tetraphosphate (R01618, EC 2.7.7.53). Catalysed by ATP adenylyltransferase: MycrhN_5493.
  AMP <=> Adenosine. ATP + Adenosine <=> ADP + AMP (R00185, EC 2.7.1.20). Catalysed by adenosine kinase: MycrhN_4509.
  Adenosine <=> Adenine. Adenosine + H2O <=> Adenine + D-Ribose (R01245, EC 3.2.2.1). Catalysed by purine nucleosidase: MycrhN_0547.
  Adenosine <=> Adenine. Adenosine + Orthophosphate <=> Adenine + alpha-D-Ribose 1-phosphate (R01561, EC 2.4.2.1). Catalysed by purine-nucleoside phosphorylase: MycrhN_0484; purine-nucleoside/S-methyl-5'-thioadenosine phosphorylase / adenosine deaminase: MycrhN_4556.
  AMP <=> Adenine. AMP + Diphosphate <=> Adenine + 5-Phospho-alpha-D-ribose 1-diphosphate (R00190, EC 2.4.2.7). Catalysed by adenine phosphoribosyltransferase: MycrhN_5463.
  P1,P4-Bis(5'-adenosyl)tetraphosphate <=> ADP. ADP + ATP <=> Orthophosphate + P1,P4-Bis(5'-adenosyl)tetraphosphate (R00126, EC 2.7.7.53). Catalysed by ATP adenylyltransferase: MycrhN_5493.
  ATP <=> AMP. ATP + H2O <=> AMP + Diphosphate (R00087, EC 3.6.1.9). Catalysed by nucleoside triphosphate diphosphatase: MycrhN_3421.

This pathway is Metabolic pathways - Mycolicibacterium rhodesiae.
KEGG pathway mrh01100
